Sulfur metabolism in Burkholderia pseudomallei 1026b
Subsystem of Path2Models BMID000000142721, a genome-scale metabolic model of Burkholderia pseudomallei 1026b. It holds 13 reactions and 26 genes.
The model assigns no subsystems; reactions are grouped by the KEGG pathway of their KEGG reaction, so a group may be only a fragment of its pathway. Arrows are two-way because the pipeline did not curate directions.

1. O3-acetyl-L-serine:hydrogen-sulfide 2-amino-2-carboxyethyltransferase, EC 2.5.1.47, 2.5.1.49, 2.5.1.65, 4.2.99.8
   acetate + L-cysteine zwitterion ⇌ O-acetyl-L-serine zwitterion + hydrogen sulfide  (intracellular)
   Genes: BP1026B_I0806 or BP1026B_I1175 or BP1026B_I1669

2. acetyl-CoA:L-serine O-acetyltransferase, EC 2.3.1.30
   CoA + O-acetyl-L-serine zwitterion ⇌ acetyl-CoA(4-) + L-serine  (intracellular)
   Genes: BP1026B_I1141 or BP1026B_II0039 or BP1026B_II1429

3. O4-succinyl-L-homoserine:hydrogen sulfide S-(3-amino-3-carboxypropyl)transferase, EC 2.5.1.-, 2.5.1.48, 4.2.99.9
   O-succinyl-L-homoserinate(1-) + hydrogen sulfide ⇌ homocysteine zwitterion + succinate(2-)  (intracellular)
   Genes: BP1026B_II1809

4. Taurine, 2-oxoglutarate:O2 oxidoreductase (sulfite-forming), EC 1.14.11.17
   CO(2) + ammonioacetaldehyde + succinate(2-) + HSO(3)(-) ⇌ 2-oxoglutarate + taurine + dioxygen  (intracellular)
   Genes: BP1026B_I1163 or BP1026B_II0672 or BP1026B_II0738 or BP1026B_II0906 or BP1026B_II1232 or BP1026B_II1680 or BP1026B_II2472

5. hydrogen-sulfide:NADP+ oxidoreductase, EC 1.8.1.2, 1.8.2.2
   3 H2O + 3 NADP(+) + hydrogen sulfide ⇌ 3 H(+) + 3 NADPH + HSO(3)(-)  (intracellular)
   Genes: BP1026B_I2221 or BP1026B_I2585 or BP1026B_II1316 or BP1026B_II1553

6. adenosine 3',5'-bisphosphate,sulfite:oxidized-thioredoxin oxidoreductase (3'-phosphoadenosine-5'-phosphosulfate -forming), EC 1.8.4.8
   H(+) + thioredoxin disulfide + adenosine 3',5'-bisphosphate + HSO(3)(-) ⇌ thioredoxin + 3'-phosphoadenosine-5'-phosphosulfate  (intracellular)
   Genes: BP1026B_I2583

7. ATP:adenylylsulfate 3'-phosphotransferase, EC 2.7.1.25
   H(+) + 3'-phosphoadenosine-5'-phosphosulfate + ADP ⇌ adenosine 5'-phosphosulfate + ATP  (intracellular)
   Genes: BP1026B_I0977 or BP1026B_I1157 or BP1026B_I1613 or BP1026B_II2066

8. ATP:sulfate adenylyltransferase, EC 2.7.7.4
   H(+) + ATP + sulfate ⇌ diphosphate(3-) + adenosine 5'-phosphosulfate  (intracellular)
   Genes: BP1026B_I1172 or BP1026B_I2581 or BP1026B_I2582

9. 3'-Phospho-5'-adenylyl sulfate 3'-phosphohydrolase, EC 3.1.3.7
   H2O + 3'-phosphoadenosine-5'-phosphosulfate ⇌ adenosine 5'-phosphosulfate + phosphate  (intracellular)
   Genes: BP1026B_I0977 or BP1026B_I1157 or BP1026B_I1613 or BP1026B_II2066

10. ADP:sulfate adenylyltransferase, EC 2.7.7.5
   H(+) + sulfate + ADP ⇌ adenosine 5'-phosphosulfate + phosphate  (intracellular)
   Genes: BP1026B_I1172 or BP1026B_I2581 or BP1026B_I2582

11. Adenylylsulfate sulfohydrolase, EC 3.6.2.1
   H2O + adenosine 5'-phosphosulfate ⇌ 2 H(+) + AMP + sulfate  (intracellular)
   Genes: BP1026B_I1172 or BP1026B_I2581 or BP1026B_I2582

12. Hydrogen-sulfide:ferredoxin oxidoreductase, EC 1.8.7.1
   8 H(+) + 3 reduced ferredoxin + HSO(3)(-) ⇌ 3 oxidized ferredoxin + 3 H2O + hydrogen sulfide  (intracellular)
   Genes: BP1026B_I2221 or BP1026B_I2585 or BP1026B_II1316 or BP1026B_II1553

13. hydrogen-sulfide:acceptor oxidoreductase, EC 1.8.99.1
   3 H2O + hydrogen sulfide + an oxidized electron acceptor ⇌ 6 H(+) + AH2 + HSO(3)(-)  (intracellular)
   Genes: BP1026B_I2221 or BP1026B_I2585 or BP1026B_II1316 or BP1026B_II1553